One subsystem of EMBL GEMs Nesterenkonia massiliensis NP1, a genome-scale metabolic model of Nesterenkonia massiliensis NP1: 3 reactions and 3 genes.
The model file names no subsystems; reactions are grouped by the subsystem or pathway that their identifiers have in BiGG, VMH, KEGG or MetaCyc, so a group may be only a fragment of its pathway.

1. Acyl Carrier Protein Synthase, EC 3.6.1.-
   CoA + H2O => 2 H+ + Pantetheine 4'-phosphate + Adenosine 3',5'-bisphosphate  (cytosol)
   Genes: WP_049897648.1

2. 2C-methyl-D-erythritol 2,4 cyclodiphosphate dehydratase
   2-C-methyl-D-erythritol 2,4-cyclodiphosphate + H+ + Ferredoxin (reduced form 4:2) => 1-hydroxy-2-methyl-2-(E)-butenyl 4-diphosphate + H2O + Ferredoxin (oxidized form 4:2)  (cytosol)
   Genes: WP_044494248.1

3. 5,10-methylenetetrahydrofolate reductase (FADH2), EC 1.7.99.5
   FADH2 + H+ + 5,10-Methylenetetrahydrofolate => 5-Methyltetrahydrofolate + FAD  (cytosol)
   Genes: WP_044495256.1

Genes: WP_049897648.1, WP_044494248.1, WP_044495256.1

Subsystem: Vitamins and Cofactor Biosynthesis